# Degradation of aromatic compounds - Oryza brachyantha (malo sina)
KEGG pathway obr01220
Organism: Oryza brachyantha (malo sina) (Eukaryotes > Plants > Monocots > Grass family)
Derived from the reference map by orthology, which does not show that the pathway is active here.
Class: Pathway map

[Reactions]
trans-Cinnamate => 4-Coumarate. trans-Cinnamate + [Reduced NADPH---hemoprotein reductase] + Oxygen <=> 4-Coumarate + [Oxidized NADPH---hemoprotein reductase] + H2O (R02253, EC 1.14.14.91). Catalysed by trans-cinnamate 4-monooxygenase: 102710874, 102720399, 102720675.
6-Hydroxyhexanoic acid => Adipate semialdehyde. 6-Hydroxyhexanoic acid + NADP+ <=> Adipate semialdehyde + NADPH + H+ (R05231, EC 1.1.1.2). Catalysed by alcohol dehydrogenase (NADP+): 102708756, 102709039, 102709607, 102710982, 102722494.
1-Hydroxymethylnaphthalene => 1-Naphthaldehyde. 1-Hydroxymethylnaphthalene + NAD+ <=> 1-Naphthaldehyde + NADH + H+ (R06917, EC 1.1.1.1). Catalysed by S-(hydroxymethyl)glutathione dehydrogenase / alcohol dehydrogenase: 102714206, 102718434, 102718438, 102718720.
(2-Naphthyl)methanol => 2-Naphthaldehyde. (2-Naphthyl)methanol + NAD+ <=> 2-Naphthaldehyde + NADH + H+ (R06927, EC 1.1.1.1). Catalysed by S-(hydroxymethyl)glutathione dehydrogenase / alcohol dehydrogenase: 102714206, 102718434, 102718438, 102718720.
Cinnamoyl-CoA => p-Coumaroyl-CoA. Cinnamoyl-CoA + [Reduced NADPH---hemoprotein reductase] + Oxygen <=> p-Coumaroyl-CoA + [Oxidized NADPH---hemoprotein reductase] + H2O (R08815, EC 1.14.14.91). Catalysed by trans-cinnamate 4-monooxygenase: 102710874, 102720399, 102720675.
